Biosynthesis of secondary metabolites - Vibrio alfacsensis (part 1 of 3)
KEGG pathway vaf01110
Organism: Vibrio alfacsensis (Prokaryotes > Bacteria > other Gammaproteobacteria > Vibrio)
The steps and any description are KEGG's general ones. This genome's genes are matched to them by orthology.
Class: Pathway map

## Valine/isoleucine biosynthesis, pyruvate => valine / 2-oxobutanoate => isoleucine (module M00019, complete in this genome)
(1) Pyruvate <=> (S)-2-Acetolactate. (S)-2-Acetolactate + CO2 <=> 2 Pyruvate (R00226, EC 2.2.1.6). Catalysed by acetolactate synthase I/II/III large subunit: D1115_13440, D1115_15180; acetolactate synthase I/III small subunit: D1115_13435; acetolactate synthase II small subunit: D1115_15185.
(2) (S)-2-Acetolactate <=> 3-Hydroxy-3-methyl-2-oxobutanoic acid (R05071, EC 1.1.1.86). Catalysed by ketol-acid reductoisomerase: D1115_15000.
(3) 3-Hydroxy-3-methyl-2-oxobutanoic acid <=> (R)-2,3-Dihydroxy-3-methylbutanoate. (R)-2,3-Dihydroxy-3-methylbutanoate + NADP+ <=> 3-Hydroxy-3-methyl-2-oxobutanoic acid + NADPH + H+ (R04440, EC 1.1.1.86). Catalysed by ketol-acid reductoisomerase: D1115_15000.
* Alternative to steps 2-3: (S)-2-Acetolactate => (R)-2,3-Dihydroxy-3-methylbutanoate. (R)-2,3-Dihydroxy-3-methylbutanoate + NADP+ <=> (S)-2-Acetolactate + NADPH + H+ (R04439, EC 1.1.1.86). Catalysed by ketol-acid reductoisomerase: D1115_15000.
(4) (R)-2,3-Dihydroxy-3-methylbutanoate <=> 3-Methyl-2-oxobutanoic acid. (R)-2,3-Dihydroxy-3-methylbutanoate <=> 3-Methyl-2-oxobutanoic acid + H2O (R04441, EC 4.2.1.9). Catalysed by dihydroxy-acid dehydratase: D1115_15195.
(5) 3-Methyl-2-oxobutanoic acid <=> L-Valine. L-Valine + 2-Oxoglutarate <=> 3-Methyl-2-oxobutanoic acid + L-Glutamate (R01214, EC 2.6.1.42). Catalysed by branched-chain amino acid aminotransferase: ilvE (D1115_15190).
(6) New starting compound: 2-Oxobutanoate <=> (S)-2-Aceto-2-hydroxybutanoate. Pyruvate + 2-Oxobutanoate <=> (S)-2-Aceto-2-hydroxybutanoate + CO2 (R08648, EC 2.2.1.6). Catalysed by acetolactate synthase I/II/III large subunit: D1115_13440, D1115_15180; acetolactate synthase I/III small subunit: D1115_13435; acetolactate synthase II small subunit: D1115_15185.
(7) (S)-2-Aceto-2-hydroxybutanoate <=> (R)-3-Hydroxy-3-methyl-2-oxopentanoate (R05069, EC 1.1.1.86). Catalysed by ketol-acid reductoisomerase: D1115_15000.
(8) (R)-3-Hydroxy-3-methyl-2-oxopentanoate <=> (R)-2,3-Dihydroxy-3-methylpentanoate. (R)-2,3-Dihydroxy-3-methylpentanoate + NADP+ <=> (R)-3-Hydroxy-3-methyl-2-oxopentanoate + NADPH + H+ (R05068, EC 1.1.1.86). Catalysed by ketol-acid reductoisomerase: D1115_15000.
(9) (R)-2,3-Dihydroxy-3-methylpentanoate <=> (S)-3-Methyl-2-oxopentanoic acid. (R)-2,3-Dihydroxy-3-methylpentanoate <=> (S)-3-Methyl-2-oxopentanoic acid + H2O (R05070, EC 4.2.1.9). Catalysed by dihydroxy-acid dehydratase: D1115_15195.
(10) (S)-3-Methyl-2-oxopentanoic acid <=> L-Isoleucine. L-Isoleucine + 2-Oxoglutarate <=> (S)-3-Methyl-2-oxopentanoic acid + L-Glutamate (R02199, EC 2.6.1.42). Catalysed by branched-chain amino acid aminotransferase: ilvE.

## Heme biosynthesis, plants and bacteria, glutamate => heme (module M00121, complete in this genome)
(1) L-Glutamate <=> L-Glutamyl-tRNA(Glu). tRNA(Glu) + L-Glutamate + ATP <=> L-Glutamyl-tRNA(Glu) + Diphosphate + AMP (R05578, EC 6.1.1.17). Catalysed by glutamyl-tRNA synthetase: D1115_11375.
(2) L-Glutamyl-tRNA(Glu) <=> (S)-4-Amino-5-oxopentanoate. L-Glutamyl-tRNA(Glu) + NADPH + H+ <=> (S)-4-Amino-5-oxopentanoate + tRNA(Glu) + NADP+ (R04109, EC 1.2.1.70). Catalysed by glutamyl-tRNA reductase: D1115_11465.
(3) (S)-4-Amino-5-oxopentanoate <=> 5-Aminolevulinate. 5-Aminolevulinate <=> (S)-4-Amino-5-oxopentanoate (R02272, EC 5.4.3.8). Catalysed by glutamate-1-semialdehyde 2,1-aminomutase: hemL (D1115_03270).
(4) 5-Aminolevulinate <=> Porphobilinogen. 2 5-Aminolevulinate <=> Porphobilinogen + 2 H2O (R00036, EC 4.2.1.24). Catalysed by porphobilinogen synthase: D1115_14730.
(5) Porphobilinogen <=> Hydroxymethylbilane. 4 Porphobilinogen + H2O <=> Hydroxymethylbilane + 4 Ammonia (R00084, EC 2.5.1.61). Catalysed by hydroxymethylbilane synthase: D1115_00425.
(6) Hydroxymethylbilane <=> Uroporphyrinogen III. Hydroxymethylbilane <=> Uroporphyrinogen III + H2O (R03165, EC 4.2.1.75). Catalysed by uroporphyrinogen-III synthase: D1115_00420.
(7) Uroporphyrinogen III <=> Coproporphyrinogen III. Uroporphyrinogen III <=> Coproporphyrinogen III + 4 CO2 (R03197, EC 4.1.1.37). Catalysed by uroporphyrinogen decarboxylase: D1115_00815.
(8) Coproporphyrinogen III <=> Protoporphyrinogen IX. Coproporphyrinogen III + 2 S-Adenosyl-L-methionine <=> Protoporphyrinogen IX + 2 CO2 + 2 L-Methionine + 2 5'-Deoxyadenosine (R06895, EC 1.3.98.3). Catalysed by oxygen-independent coproporphyrinogen III oxidase: hemN (D1115_14675).
(9) Protoporphyrinogen IX <=> Protoporphyrin. Protoporphyrinogen IX + 3 Quinone <=> Protoporphyrin + 3 Hydroquinone (R09489, EC 1.3.5.3). Catalysed by menaquinone-dependent protoporphyrinogen oxidase: D1115_00150.
(10) Protoporphyrin <=> Heme. Protoporphyrin + Fe2+ <=> Heme + 2 H+ (R00310, EC 4.98.1.1). Catalysed by protoporphyrin/coproporphyrin ferrochelatase: D1115_11125.

## Riboflavin biosynthesis, plants and bacteria, GTP => riboflavin/FMN/FAD (module M00125, complete in this genome)
(1) GTP <=> 2,5-Diamino-6-(5-phospho-D-ribosylamino)pyrimidin-4(3H)-one. GTP + 4 H2O <=> Formate + 2,5-Diamino-6-(5-phospho-D-ribosylamino)pyrimidin-4(3H)-one + 2 Orthophosphate (R00425, EC 3.5.4.25). Catalysed by GTP cyclohydrolase II: D1115_09450; 3,4-dihydroxy 2-butanone 4-phosphate synthase / GTP cyclohydrolase II: ribB (D1115_11850).
(2) 2,5-Diamino-6-(5-phospho-D-ribosylamino)pyrimidin-4(3H)-one <=> 5-Amino-6-(5'-phosphoribosylamino)uracil. 2,5-Diamino-6-(5-phospho-D-ribosylamino)pyrimidin-4(3H)-one + H2O <=> 5-Amino-6-(5'-phosphoribosylamino)uracil + Ammonia (R03459, EC 3.5.4.26). Catalysed by diaminohydroxyphosphoribosylaminopyrimidine deaminase / 5-amino-6-(5-phosphoribosylamino)uracil reductase: ribD (D1115_11860).
(3) 5-Amino-6-(5'-phosphoribosylamino)uracil <=> 5-Amino-6-(5'-phospho-D-ribitylamino)uracil. 5-Amino-6-(5'-phospho-D-ribitylamino)uracil + NADP+ <=> 5-Amino-6-(5'-phosphoribosylamino)uracil + NADPH + H+ (R03458, EC 1.1.1.193). Catalysed by diaminohydroxyphosphoribosylaminopyrimidine deaminase / 5-amino-6-(5-phosphoribosylamino)uracil reductase: ribD.
(4) 5-Amino-6-(5'-phospho-D-ribitylamino)uracil <=> 5-Amino-6-(1-D-ribitylamino)uracil. 5-Amino-6-(5'-phospho-D-ribitylamino)uracil + H2O <=> 5-Amino-6-(1-D-ribitylamino)uracil + Orthophosphate (R07280, EC 3.1.3.104). Catalysed by FMN hydrolase / 5-amino-6-(5-phospho-D-ribitylamino)uracil phosphatase: yigB (D1115_00465).
(5) New starting compound: D-Ribulose 5-phosphate <=> L-3,4-Dihydroxybutan-2-one 4-phosphate. D-Ribulose 5-phosphate <=> L-3,4-Dihydroxybutan-2-one 4-phosphate + Formate (R07281, EC 4.1.99.12). Catalysed by 3,4-dihydroxy 2-butanone 4-phosphate synthase: D1115_20460; 3,4-dihydroxy 2-butanone 4-phosphate synthase / GTP cyclohydrolase II: ribB.
(6) 5-Amino-6-(1-D-ribitylamino)uracil + L-3,4-Dihydroxybutan-2-one 4-phosphate <=> 6,7-Dimethyl-8-(D-ribityl)lumazine. 5-Amino-6-(1-D-ribitylamino)uracil + L-3,4-Dihydroxybutan-2-one 4-phosphate <=> 6,7-Dimethyl-8-(D-ribityl)lumazine + 2 H2O + Orthophosphate (R04457, EC 2.5.1.78). Catalysed by 6,7-dimethyl-8-ribityllumazine synthase: D1115_11845.
(7) 6,7-Dimethyl-8-(D-ribityl)lumazine <=> Riboflavin. 2 6,7-Dimethyl-8-(D-ribityl)lumazine <=> Riboflavin + 5-Amino-6-(1-D-ribitylamino)uracil (R00066, EC 2.5.1.9). Catalysed by riboflavin synthase: D1115_07490, D1115_11855.
(8) Riboflavin <=> FMN. ATP + Riboflavin <=> ADP + FMN (R00549, EC 2.7.1.26). Catalysed by riboflavin kinase / FMN adenylyltransferase: D1115_12700.
(9) FMN <=> FAD. ATP + FMN <=> Diphosphate + FAD (R00161, EC 2.7.7.2). Catalysed by riboflavin kinase / FMN adenylyltransferase: D1115_12700.

## Ubiquinone biosynthesis, prokaryotes, chorismate (+ polyprenyl-PP) => ubiquinol (module M00117, complete in this genome)
(1) Chorismate <=> 4-Hydroxybenzoate. 4-Hydroxybenzoate + Pyruvate <=> Chorismate (R01302, EC 4.1.3.40). Catalysed by chorismate lyase: D1115_00600.
(2) 4-Hydroxybenzoate + all-trans-Polyprenyl diphosphate <=> 4-Hydroxy-3-polyprenylbenzoate. all-trans-Polyprenyl diphosphate + 4-Hydroxybenzoate <=> 4-Hydroxy-3-polyprenylbenzoate + Diphosphate (R05000, EC 2.5.1.39). Catalysed by 4-hydroxybenzoate polyprenyltransferase: D1115_00605.
(3) 4-Hydroxy-3-polyprenylbenzoate <=> 2-Polyprenylphenol. 2-Polyprenylphenol + CO2 <=> 4-Hydroxy-3-polyprenylbenzoate (R04985, EC 4.1.1.98). Catalysed by 4-hydroxy-3-polyprenylbenzoate decarboxylase: D1115_00355; flavin prenyltransferase: D1115_13620.
(4) 2-Polyprenylphenol <=> 2-Polyprenyl-6-hydroxyphenol. 2-Polyprenylphenol + NADPH + H+ + Oxygen <=> 2-Polyprenyl-6-hydroxyphenol + NADP+ + H2O (R08768, EC 1.14.13.240). Catalysed by 2-polyprenylphenol 6-hydroxylase: D1115_02640.
(5) 2-Polyprenyl-6-hydroxyphenol <=> 2-Polyprenyl-6-methoxyphenol. 2-Polyprenyl-6-hydroxyphenol + S-Adenosyl-L-methionine <=> 2-Polyprenyl-6-methoxyphenol + S-Adenosyl-L-homocysteine (R08769, EC 2.1.1.222). Catalysed by 2-polyprenyl-6-hydroxyphenyl methylase / 3-demethylubiquinone-9 3-methyltransferase: ubiG (D1115_09490).
(6) 2-Polyprenyl-6-methoxyphenol <=> 2-Methoxy-6-all-trans-polyprenyl-1,4-benzoquinol. 2-Polyprenyl-6-methoxyphenol + Oxygen <=> 2-Methoxy-6-all-trans-polyprenyl-1,4-benzoquinol + H2O (R12658, EC 1.14.13.-). Catalysed by 2-octaprenyl-6-methoxyphenol hydroxylase: D1115_02635.
(7) 2-Methoxy-6-all-trans-polyprenyl-1,4-benzoquinol <=> 5-Methoxy-2-methyl-3-(all-trans-polyprenyl)benzene-1,4-diol. S-Adenosyl-L-methionine + 2-Methoxy-6-all-trans-polyprenyl-1,4-benzoquinol <=> S-Adenosyl-L-homocysteine + 5-Methoxy-2-methyl-3-(all-trans-polyprenyl)benzene-1,4-diol (R09737, EC 2.1.1.201). Catalysed by demethylmenaquinone methyltransferase / 2-methoxy-6-polyprenyl-1,4-benzoquinol methylase: ubiE (D1115_14765).
(8) 5-Methoxy-2-methyl-3-(all-trans-polyprenyl)benzene-1,4-diol <=> 3-Demethylubiquinol. 5-Methoxy-2-methyl-3-(all-trans-polyprenyl)benzene-1,4-diol + Reduced acceptor + Oxygen <=> 3-Demethylubiquinol + Acceptor + H2O (R12067, EC 1.14.99.60). Catalysed by 3-demethoxyubiquinol 3-hydroxylase: D1115_11600.
(9) 3-Demethylubiquinol <=> Ubiquinol. S-Adenosyl-L-methionine + 3-Demethylubiquinol <=> S-Adenosyl-L-homocysteine + Ubiquinol (R12657, EC 2.1.1.64). Catalysed by 2-polyprenyl-6-hydroxyphenyl methylase / 3-demethylubiquinone-9 3-methyltransferase: ubiG.

## Ubiquinone biosynthesis, O2-independent, prokaryotes, chorismate (+ polyprenyl-PP) => ubiquinol (module M00989, complete in this genome)
(1) Chorismate <=> 4-Hydroxybenzoate. Reaction R01302 (D1115_00600), as in step 1 of module M00117.
(2) 4-Hydroxybenzoate + all-trans-Polyprenyl diphosphate <=> 4-Hydroxy-3-polyprenylbenzoate. Reaction R05000 (D1115_00605), as in step 2 of module M00117.
(3) 4-Hydroxy-3-polyprenylbenzoate <=> 2-Polyprenylphenol. Reaction R04985 (D1115_00355, D1115_13620), as in step 3 of module M00117.
(4) 2-Polyprenylphenol <=> 2-Polyprenyl-6-hydroxyphenol. 2-Polyprenylphenol + Prephenate + Acceptor <=> 2-Polyprenyl-6-hydroxyphenol + Phenylpyruvate + CO2 + Reduced acceptor (R13439, EC 1.97.1.15). Catalysed by 2-(all-trans-polyprenyl)phenol 6-hydroxylase (prephenate) UbiU: D1115_03410; 2-(all-trans-polyprenyl)phenol 6-hydroxylase (prephenate) UbiV: D1115_03405.
(5) 2-Polyprenyl-6-hydroxyphenol <=> 2-Polyprenyl-6-methoxyphenol. Reaction R08769 (ubiG), as in step 5 of module M00117.
(6) 2-Polyprenyl-6-methoxyphenol <=> 2-Methoxy-6-all-trans-polyprenyl-1,4-benzoquinol. 2-Polyprenyl-6-methoxyphenol + Prephenate + Acceptor <=> 2-Methoxy-6-all-trans-polyprenyl-1,4-benzoquinol + Phenylpyruvate + CO2 + Reduced acceptor (R13440, EC 1.97.1.15). Catalysed by 2-(all-trans-polyprenyl)phenol 6-hydroxylase (prephenate) UbiU: D1115_03410; 2-(all-trans-polyprenyl)phenol 6-hydroxylase (prephenate) UbiV: D1115_03405.
(7) 2-Methoxy-6-all-trans-polyprenyl-1,4-benzoquinol <=> 5-Methoxy-2-methyl-3-(all-trans-polyprenyl)benzene-1,4-diol. Reaction R09737 (ubiE), as in step 7 of module M00117.
(8) 5-Methoxy-2-methyl-3-(all-trans-polyprenyl)benzene-1,4-diol <=> 3-Demethylubiquinol. 5-Methoxy-2-methyl-3-(all-trans-polyprenyl)benzene-1,4-diol + Prephenate + Acceptor <=> 3-Demethylubiquinol + Phenylpyruvate + CO2 + Reduced acceptor (R13441, EC 1.97.1.15). Catalysed by 2-(all-trans-polyprenyl)phenol 6-hydroxylase (prephenate) UbiU: D1115_03410; 2-(all-trans-polyprenyl)phenol 6-hydroxylase (prephenate) UbiV: D1115_03405.
(9) 3-Demethylubiquinol <=> Ubiquinol. Reaction R12657 (ubiG), as in step 9 of module M00117.

## Shikimate pathway, phosphoenolpyruvate + erythrose-4P => chorismate (module M00022, complete in this genome)
(1) Phosphoenolpyruvate + D-Erythrose 4-phosphate <=> 2-Dehydro-3-deoxy-D-arabino-heptonate 7-phosphate. Phosphoenolpyruvate + D-Erythrose 4-phosphate + H2O <=> 2-Dehydro-3-deoxy-D-arabino-heptonate 7-phosphate + Orthophosphate (R01826, EC 2.5.1.54). Catalysed by 3-deoxy-7-phosphoheptulonate synthase: D1115_07055, D1115_12635.
(2) 2-Dehydro-3-deoxy-D-arabino-heptonate 7-phosphate <=> 3-Dehydroquinate. 2-Dehydro-3-deoxy-D-arabino-heptonate 7-phosphate <=> 3-Dehydroquinate + Orthophosphate (R03083, EC 4.2.3.4). Catalysed by 3-dehydroquinate synthase: D1115_01670.
(3) 3-Dehydroquinate <=> 3-Dehydroshikimate. 3-Dehydroquinate <=> 3-Dehydroshikimate + H2O (R03084, EC 4.2.1.10). Catalysed by 3-dehydroquinate dehydratase II: aroQ (D1115_00990).
(4) 3-Dehydroshikimate <=> Shikimate. Shikimate + NADP+ <=> 3-Dehydroshikimate + NADPH + H+ (R02413, EC 1.1.1.25). Catalysed by shikimate dehydrogenase: D1115_15060.
(5) Shikimate <=> Shikimate 3-phosphate. ATP + Shikimate <=> ADP + Shikimate 3-phosphate (R02412, EC 2.7.1.71). Catalysed by shikimate kinase: aroK (D1115_01665).
(6) Shikimate 3-phosphate <=> 5-O-(1-Carboxyvinyl)-3-phosphoshikimate. Phosphoenolpyruvate + Shikimate 3-phosphate <=> Orthophosphate + 5-O-(1-Carboxyvinyl)-3-phosphoshikimate (R03460, EC 2.5.1.19). Catalysed by 3-phosphoshikimate 1-carboxyvinyltransferase: aroA (D1115_05140).
(7) 5-O-(1-Carboxyvinyl)-3-phosphoshikimate <=> Chorismate. 5-O-(1-Carboxyvinyl)-3-phosphoshikimate <=> Chorismate + Orthophosphate (R01714, EC 4.2.3.5). Catalysed by chorismate synthase: D1115_04605.

## Tryptophan biosynthesis, chorismate => tryptophan (module M00023, complete in this genome)
(1) Chorismate <=> Anthranilate. Chorismate + Ammonia <=> Anthranilate + Pyruvate + H2O (R00985, EC 4.1.3.27). Catalysed by anthranilate synthase component I: D1115_09625; anthranilate synthase component II: D1115_09630. Alternatively: Chorismate + L-Glutamine <=> Anthranilate + Pyruvate + L-Glutamate (R00986, EC 4.1.3.27). Catalysed by anthranilate synthase component I: D1115_09625; anthranilate synthase component II: D1115_09630.
(2) Anthranilate <=> N-(5-Phospho-D-ribosyl)anthranilate. N-(5-Phospho-D-ribosyl)anthranilate + Diphosphate <=> Anthranilate + 5-Phospho-alpha-D-ribose 1-diphosphate (R01073, EC 2.4.2.18). Catalysed by anthranilate phosphoribosyltransferase: trpD (D1115_09635).
(3) N-(5-Phospho-D-ribosyl)anthranilate <=> 1-(2-Carboxyphenylamino)-1-deoxy-D-ribulose 5-phosphate (R03509, EC 5.3.1.24). Catalysed by indole-3-glycerol phosphate synthase / phosphoribosylanthranilate isomerase: trpF (D1115_09640).
(4) 1-(2-Carboxyphenylamino)-1-deoxy-D-ribulose 5-phosphate <=> Indoleglycerol phosphate. 1-(2-Carboxyphenylamino)-1-deoxy-D-ribulose 5-phosphate <=> Indoleglycerol phosphate + CO2 + H2O (R03508, EC 4.1.1.48). Catalysed by indole-3-glycerol phosphate synthase / phosphoribosylanthranilate isomerase: trpF.
(5) Indoleglycerol phosphate <=> L-Tryptophan. L-Serine + Indoleglycerol phosphate <=> L-Tryptophan + D-Glyceraldehyde 3-phosphate + H2O (R02722, EC 4.2.1.20). Catalysed by tryptophan synthase alpha chain: D1115_09650; tryptophan synthase beta chain: trpB (D1115_09645).

## Threonine biosynthesis, aspartate => homoserine => threonine (module M00018, complete in this genome)
(1) L-Aspartate <=> 4-Phospho-L-aspartate. ATP + L-Aspartate <=> ADP + 4-Phospho-L-aspartate (R00480, EC 2.7.2.4). Catalysed by aspartate kinase: lysC (D1115_01860), D1115_02830; bifunctional aspartokinase / homoserine dehydrogenase 1: D1115_12885; bifunctional aspartokinase / homoserine dehydrogenase 2: D1115_01570.
(2) 4-Phospho-L-aspartate <=> L-Aspartate 4-semialdehyde. L-Aspartate 4-semialdehyde + Orthophosphate + NADP+ <=> 4-Phospho-L-aspartate + NADPH + H+ (R02291, EC 1.2.1.11). Catalysed by aspartate-semialdehyde dehydrogenase: D1115_04690.
(3) L-Aspartate 4-semialdehyde <=> L-Homoserine. L-Homoserine + NAD+ <=> L-Aspartate 4-semialdehyde + NADH + H+ (R01773, EC 1.1.1.3). Catalysed by bifunctional aspartokinase / homoserine dehydrogenase 1: D1115_12885; bifunctional aspartokinase / homoserine dehydrogenase 2: D1115_01570. Alternatively: L-Homoserine + NADP+ <=> L-Aspartate 4-semialdehyde + NADPH + H+ (R01775, EC 1.1.1.3). Catalysed by bifunctional aspartokinase / homoserine dehydrogenase 1: D1115_12885; bifunctional aspartokinase / homoserine dehydrogenase 2: D1115_01570.
(4) L-Homoserine <=> O-Phospho-L-homoserine. ATP + L-Homoserine <=> ADP + O-Phospho-L-homoserine (R01771, EC 2.7.1.39). Catalysed by homoserine kinase: D1115_12880.
(5) O-Phospho-L-homoserine <=> L-Threonine. O-Phospho-L-homoserine + H2O <=> L-Threonine + Orthophosphate (R01466, EC 4.2.3.1). Catalysed by threonine synthase: D1115_12875.

## Glyoxylate cycle (module M00012, complete in this genome)
(1) Acetyl-CoA + Oxaloacetate <=> Citrate. Citrate + CoA <=> Acetyl-CoA + H2O + Oxaloacetate (R00351, EC 2.3.3.1, 2.3.3.5). Catalysed by citrate synthase: D1115_11030; 2-methylcitrate synthase: D1115_06920.
(2) Citrate <=> cis-Aconitate. Citrate <=> cis-Aconitate + H2O (R01325, EC 4.2.1.3). Catalysed by aconitate hydratase 2 / 2-methylisocitrate dehydratase: acnB (D1115_03150).
(3) cis-Aconitate <=> Isocitrate. Isocitrate <=> cis-Aconitate + H2O (R01900, EC 4.2.1.3). Catalysed by aconitate hydratase 2 / 2-methylisocitrate dehydratase: acnB.
(4) Isocitrate <=> Glyoxylate. Isocitrate <=> Succinate + Glyoxylate (R00479, EC 4.1.3.1). Catalysed by isocitrate/methylisocitrate lyase: D1115_12400.
(5) Acetyl-CoA + Glyoxylate => (S)-Malate. Reaction R00472 or R00473 then R10612. No gene is listed for this step.
(6) (S)-Malate <=> Oxaloacetate. (S)-Malate + NAD+ <=> Oxaloacetate + NADH + H+ (R00342, EC 1.1.1.37). Catalysed by malate dehydrogenase: D1115_13575.

## Leucine biosynthesis, 2-oxoisovalerate => 2-oxoisocaproate (module M00432, complete in this genome)
(1) 3-Methyl-2-oxobutanoic acid + Acetyl-CoA <=> alpha-Isopropylmalate. alpha-Isopropylmalate + CoA <=> Acetyl-CoA + 3-Methyl-2-oxobutanoic acid + H2O (R01213, EC 2.3.3.13). Catalysed by 2-isopropylmalate synthase: D1115_13475.
(2) alpha-Isopropylmalate <=> (2R,3S)-3-Isopropylmalate. alpha-Isopropylmalate <=> 2-Isopropylmaleate + H2O (R03968, EC 4.2.1.33). Catalysed by 3-isopropylmalate/(R)-2-methylmalate dehydratase large subunit: leuC (D1115_13485); 3-isopropylmalate/(R)-2-methylmalate dehydratase small subunit: leuD (D1115_13490). Then: (2R,3S)-3-Isopropylmalate <=> 2-Isopropylmaleate + H2O (R04001, EC 4.2.1.33). Catalysed by 3-isopropylmalate/(R)-2-methylmalate dehydratase large subunit: leuC; 3-isopropylmalate/(R)-2-methylmalate dehydratase small subunit: leuD.
(3) (2R,3S)-3-Isopropylmalate => 4-Methyl-2-oxopentanoate. (2R,3S)-3-Isopropylmalate + NAD+ <=> (2S)-2-Isopropyl-3-oxosuccinate + NADH + H+ (R04426, EC 1.1.1.85). Catalysed by 3-isopropylmalate dehydrogenase: leuB (D1115_13480). Then: 4-Methyl-2-oxopentanoate + CO2 <=> (2S)-2-Isopropyl-3-oxosuccinate (R01652). Non-enzymatic.

## Cysteine biosynthesis, serine => cysteine (module M00021, complete in this genome)
(1) L-Serine <=> O-Acetyl-L-serine. L-Serine + Acetyl-CoA <=> O-Acetyl-L-serine + CoA (R00586, EC 2.3.1.30). Catalysed by serine O-acetyltransferase: D1115_01180.
(2) O-Acetyl-L-serine + Hydrogen sulfide <=> L-Cysteine. O-Acetyl-L-serine + Hydrogen sulfide <=> L-Cysteine + Acetate (R00897, EC 2.5.1.47). Catalysed by cysteine synthase: D1115_04805.

## Histidine biosynthesis, PRPP => histidine (module M00026, partly present)
(1) 5-Phospho-alpha-D-ribose 1-diphosphate <=> 1-(5-Phospho-D-ribosyl)-ATP. 1-(5-Phospho-D-ribosyl)-ATP + Diphosphate <=> ATP + 5-Phospho-alpha-D-ribose 1-diphosphate (R01071, EC 2.4.2.17). Catalysed by ATP phosphoribosyltransferase: D1115_05690.
(2) 1-(5-Phospho-D-ribosyl)-ATP <=> Phosphoribosyl-AMP. 1-(5-Phospho-D-ribosyl)-ATP + H2O <=> Phosphoribosyl-AMP + Diphosphate (R04035, EC 3.6.1.31). Catalysed by phosphoribosyl-AMP cyclohydrolase / phosphoribosyl-ATP pyrophosphohydrolase: D1115_05725.
(3) Phosphoribosyl-AMP <=> 5-(5-Phospho-D-ribosylaminoformimino)-1-(5-phosphoribosyl)-imidazole-4-carboxamide. Phosphoribosyl-AMP + H2O <=> 5-(5-Phospho-D-ribosylaminoformimino)-1-(5-phosphoribosyl)-imidazole-4-carboxamide (R04037, EC 3.5.4.19). Catalysed by phosphoribosyl-AMP cyclohydrolase / phosphoribosyl-ATP pyrophosphohydrolase: D1115_05725.
(4) 5-(5-Phospho-D-ribosylaminoformimino)-1-(5-phosphoribosyl)-imidazole-4-carboxamide <=> N-(5'-Phospho-D-1'-ribulosylformimino)-5-amino-1-(5''-phospho-D-ribosyl)-4-imidazolecarboxamide (R04640, EC 5.3.1.16). Catalysed by phosphoribosylformimino-5-aminoimidazole carboxamide ribotide isomerase: hisA (D1115_05715).
(5) N-(5'-Phospho-D-1'-ribulosylformimino)-5-amino-1-(5''-phospho-D-ribosyl)-4-imidazolecarboxamide <=> D-erythro-1-(Imidazol-4-yl)glycerol 3-phosphate. N-(5'-Phospho-D-1'-ribulosylformimino)-5-amino-1-(5''-phospho-D-ribosyl)-4-imidazolecarboxamide + L-Glutamine <=> D-erythro-1-(Imidazol-4-yl)glycerol 3-phosphate + 1-(5'-Phosphoribosyl)-5-amino-4-imidazolecarboxamide + L-Glutamate (R04558, EC 4.3.2.10). Catalysed by imidazole glycerol-phosphate synthase subunit HisF: hisF (D1115_05720); imidazole glycerol-phosphate synthase subunit HisH: hisH (D1115_05710).
(6) D-erythro-1-(Imidazol-4-yl)glycerol 3-phosphate <=> 3-(Imidazol-4-yl)-2-oxopropyl phosphate. D-erythro-1-(Imidazol-4-yl)glycerol 3-phosphate <=> 3-(Imidazol-4-yl)-2-oxopropyl phosphate + H2O (R03457, EC 4.2.1.19). Catalysed by imidazoleglycerol-phosphate dehydratase / histidinol-phosphatase: hisB (D1115_05705).
(7) 3-(Imidazol-4-yl)-2-oxopropyl phosphate <=> L-Histidinol phosphate. Reaction R03243. No gene is listed for this step.
(8) L-Histidinol phosphate <=> L-Histidinol. L-Histidinol phosphate + H2O <=> L-Histidinol + Orthophosphate (R03013, EC 3.1.3.15). Catalysed by imidazoleglycerol-phosphate dehydratase / histidinol-phosphatase: hisB.
(9) L-Histidinol <=> L-Histidinal. L-Histidinol + NAD+ <=> L-Histidinal + NADH + H+ (R03012, EC 1.1.1.23). Catalysed by histidinol dehydrogenase: hisD (D1115_05695).
(10) L-Histidinal <=> L-Histidine. L-Histidinal + H2O + NAD+ <=> L-Histidine + NADH + H+ (R01163, EC 1.1.1.23). Catalysed by histidinol dehydrogenase: hisD.

## C5 isoprenoid biosynthesis, non-mevalonate pathway (module M00096, partly present)
(1) D-Glyceraldehyde 3-phosphate + Pyruvate <=> 1-Deoxy-D-xylulose 5-phosphate. Pyruvate + D-Glyceraldehyde 3-phosphate <=> 1-Deoxy-D-xylulose 5-phosphate + CO2 (R05636, EC 2.2.1.7). Catalysed by 1-deoxy-D-xylulose-5-phosphate synthase: D1115_11825.
(2) 1-Deoxy-D-xylulose 5-phosphate <=> 2-C-Methyl-D-erythritol 4-phosphate. 2-C-Methyl-D-erythritol 4-phosphate + NADP+ <=> 1-Deoxy-D-xylulose 5-phosphate + NADPH + H+ (R05688, EC 1.1.1.267). Catalysed by 1-deoxy-D-xylulose-5-phosphate reductoisomerase: D1115_04055.
(3) 2-C-Methyl-D-erythritol 4-phosphate <=> 4-(Cytidine 5'-diphospho)-2-C-methyl-D-erythritol. 2-C-Methyl-D-erythritol 4-phosphate + CTP <=> 4-(Cytidine 5'-diphospho)-2-C-methyl-D-erythritol + Diphosphate (R05633, EC 2.7.7.60). Catalysed by 2-C-methyl-D-erythritol 4-phosphate cytidylyltransferase: D1115_02770.
(4) 4-(Cytidine 5'-diphospho)-2-C-methyl-D-erythritol <=> 2-Phospho-4-(cytidine 5'-diphospho)-2-C-methyl-D-erythritol. 4-(Cytidine 5'-diphospho)-2-C-methyl-D-erythritol + ATP <=> 2-Phospho-4-(cytidine 5'-diphospho)-2-C-methyl-D-erythritol + ADP (R05634, EC 2.7.1.148). Catalysed by 4-diphosphocytidyl-2-C-methyl-D-erythritol kinase: D1115_11475.
(5) 2-Phospho-4-(cytidine 5'-diphospho)-2-C-methyl-D-erythritol <=> 2-C-Methyl-D-erythritol 2,4-cyclodiphosphate. 2-Phospho-4-(cytidine 5'-diphospho)-2-C-methyl-D-erythritol <=> 2-C-Methyl-D-erythritol 2,4-cyclodiphosphate + CMP (R05637, EC 4.6.1.12). Catalysed by 2-C-methyl-D-erythritol 2,4-cyclodiphosphate synthase: D1115_02775.
(6) 2-C-Methyl-D-erythritol 2,4-cyclodiphosphate <=> 1-Hydroxy-2-methyl-2-butenyl 4-diphosphate. 2-C-Methyl-D-erythritol 2,4-cyclodiphosphate + 2 Reduced ferredoxin <=> 1-Hydroxy-2-methyl-2-butenyl 4-diphosphate + H2O + 2 Oxidized ferredoxin (R08689, EC 1.17.7.1). Catalysed by (E)-4-hydroxy-3-methylbut-2-enyl-diphosphate synthase: D1115_12290. Alternatively: 1-Hydroxy-2-methyl-2-butenyl 4-diphosphate + H2O + Oxidized flavodoxin <=> 2-C-Methyl-D-erythritol 2,4-cyclodiphosphate + Reduced flavodoxin (R10859, EC 1.17.7.3). Catalysed by (E)-4-hydroxy-3-methylbut-2-enyl-diphosphate synthase: D1115_12290.
(7) 1-Hydroxy-2-methyl-2-butenyl 4-diphosphate <=> Isopentenyl diphosphate. 1-Hydroxy-2-methyl-2-butenyl 4-diphosphate + 2 Reduced ferredoxin + 2 H+ <=> Isopentenyl diphosphate + 2 Oxidized ferredoxin + H2O (R05884, EC 1.17.7.4). Catalysed by 4-hydroxy-3-methylbut-2-en-1-yl diphosphate reductase: D1115_12680.
(8) Isopentenyl diphosphate <=> Dimethylallyl diphosphate. Reaction R01123. No gene is listed for this step.

## Lysine biosynthesis, DAP aminotransferase pathway, aspartate => lysine (module M00527, partly present)
(1) L-Aspartate <=> 4-Phospho-L-aspartate. Reaction R00480 (lysC, D1115_02830, D1115_12885, D1115_01570), as in step 1 of module M00018.
(2) 4-Phospho-L-aspartate <=> L-Aspartate 4-semialdehyde. Reaction R02291 (D1115_04690), as in step 2 of module M00018.
